Plant polysaccharide degradation in Klebsiella pneumoniae pneumoniae MGH78578
Subsystem of AGORA2 Klebsiella pneumoniae pneumoniae MGH78578, a genome-scale metabolic model of Klebsiella pneumoniae pneumoniae MGH78578, version 2.01. It holds 6 reactions and 4 genes.
Reactions are grouped by the subsystem they have in other AGORA2 strains.

1. a-galactosidase (stachyose), EC 3.2.1.22
   H2O + Stachyose <-> D-Galactose + Raffinose  (cytoplasm)
   Genes: 272620.3.peg.4245 or 272620.3.peg.4524
   MetaNetX MNXR35877

2. Raffinose galactohydrolase, EC 3.2.1.22
   H2O + Raffinose -> D-Galactose + Sucrose  (cytoplasm)
   Genes: 272620.3.peg.4245 or 272620.3.peg.4524
   MetaNetX MNXR32322

3. sucrose hydrolyzing enzyme, EC 3.2.1.26
   H2O + Sucrose -> D-Fructose + D-glucose  (cytoplasm)
   MetaNetX MNXR93687

4. raffinose hydrolyzing enzyme, EC 3.2.1.26
   H2O + Raffinose -> D-Fructose + Melibiose  (cytoplasm)
   Genes: 272620.3.peg.3264 or 272620.3.peg.518
   MetaNetX MNXR84097

5. a-galactosidase (melibiose), EC 3.2.1.22
   H2O + Melibiose -> D-Galactose + D-glucose  (cytoplasm)
   Genes: 272620.3.peg.4245 or 272620.3.peg.4524
   MetaNetX MNXR93706

6. Xylotetraose degradation
   4 H2O + Xylooligosaccharide, xylotetraose -> 4 aldehydo-D-xylose  (cytoplasm)

Genes: 272620.3.peg.4245, 272620.3.peg.4524, 272620.3.peg.3264, 272620.3.peg.518